# Citrate cycle (TCA cycle) - Chitinophaga sp. 180180018-2
KEGG pathway chii00020
Organism: Chitinophaga sp. 180180018-2 (Prokaryotes > Bacteria > Bacteroidota > Chitinophaga)
The steps and any description are KEGG's general ones. This genome's genes are matched to them by orthology.
Only part of this genome's gene assignments is listed here.
Class: Metabolism > Carbohydrate metabolism

[Citrate cycle, second carbon oxidation, 2-oxoglutarate => oxaloacetate (module M00011, complete in this genome)]
1. 2-Oxoglutarate + Enzyme N6-(lipoyl)lysine => [Dihydrolipoyllysine-residue succinyltransferase] S-succinyldihydrolipoyllysine. Reaction R00621 then R03316 or R01700.
2. [Dihydrolipoyllysine-residue succinyltransferase] S-succinyldihydrolipoyllysine <=> Succinyl-CoA + Enzyme N6-(dihydrolipoyl)lysine. Reaction R02570.
3. Enzyme N6-(dihydrolipoyl)lysine <=> Enzyme N6-(lipoyl)lysine. Reaction R07618.
  Alternative to steps 1-2: 2-Oxoglutarate <=> Succinyl-CoA. 2 Reduced ferredoxin + Succinyl-CoA + CO2 + 2 H+ <=> 2 Oxidized ferredoxin + 2-Oxoglutarate + CoA (R01197, EC 1.2.7.11, 1.2.7.3). Catalysed by 2-oxoglutarate/2-oxoacid ferredoxin oxidoreductase subunit alpha: porG (UNH65_27800).
4. Succinyl-CoA <=> Succinate. ATP + Succinate + CoA <=> ADP + Orthophosphate + Succinyl-CoA (R00405, EC 6.2.1.5). Catalysed by succinyl-CoA synthetase alpha subunit: sucD (UNH65_27570); succinyl-CoA synthetase beta subunit: sucC (UNH65_02595).
5. Succinate <=> Fumarate. Reaction R02164.
6. Fumarate <=> (S)-Malate. (S)-Malate <=> Fumarate + H2O (R01082, EC 4.2.1.2). Catalysed by fumarate hydratase, class II: fumC (UNH65_32330).
7. (S)-Malate <=> Oxaloacetate. (S)-Malate + NAD+ <=> Oxaloacetate + NADH + H+ (R00342, EC 1.1.1.37). Catalysed by malate dehydrogenase: mdh (UNH65_25410).

[Citrate cycle, first carbon oxidation, oxaloacetate => 2-oxoglutarate (module M00010, complete in this genome)]
1. Oxaloacetate + Acetyl-CoA <=> Citrate. Reaction R00351.
2. Citrate <=> Isocitrate. Reaction R01325 then R01900 or R01324.
3. Isocitrate => 2-Oxoglutarate. Isocitrate + NADP+ <=> Oxalosuccinate + NADPH + H+ (R01899, EC 1.1.1.42). Catalysed by isocitrate dehydrogenase: icd (UNH65_02645), icd (UNH65_02650). Then: Oxalosuccinate <=> 2-Oxoglutarate + CO2 (R00268, EC 1.1.1.42). Catalysed by isocitrate dehydrogenase: icd. Alternatively: Isocitrate + NADP+ <=> 2-Oxoglutarate + CO2 + NADPH + H+ (R00267, EC 1.1.1.42). Catalysed by isocitrate dehydrogenase: icd.

[Further reactions]
  Pyruvate <=> Acetyl-CoA. 2 Reduced ferredoxin + Acetyl-CoA + CO2 + 2 H+ <=> 2 Oxidized ferredoxin + Pyruvate + CoA (R01196, EC 1.2.7.11). Catalysed by 2-oxoglutarate/2-oxoacid ferredoxin oxidoreductase subunit alpha: porG.
  Pyruvate + Thiamin diphosphate => 2-(alpha-Hydroxyethyl)thiamine diphosphate. Pyruvate + Thiamin diphosphate <=> 2-(alpha-Hydroxyethyl)thiamine diphosphate + CO2 (R00014, EC 1.2.4.1). Catalysed by pyruvate dehydrogenase E1 component subunit alpha: pdhA (UNH65_13685); pyruvate dehydrogenase E1 component subunit beta: acoB (UNH65_03820).
  2-(alpha-Hydroxyethyl)thiamine diphosphate + Enzyme N6-(lipoyl)lysine <=> [Dihydrolipoyllysine-residue acetyltransferase] S-acetyldihydrolipoyllysine + Thiamin diphosphate (R03270, EC 1.2.4.1). Catalysed by pyruvate dehydrogenase E1 component subunit alpha: pdhA; pyruvate dehydrogenase E1 component subunit beta: acoB.
  [Dihydrolipoyllysine-residue acetyltransferase] S-acetyldihydrolipoyllysine <=> Acetyl-CoA + Enzyme N6-(dihydrolipoyl)lysine. Acetyl-CoA + Enzyme N6-(dihydrolipoyl)lysine <=> CoA + [Dihydrolipoyllysine-residue acetyltransferase] S-acetyldihydrolipoyllysine (R02569, EC 2.3.1.12). Catalysed by pyruvate dehydrogenase E2 component (dihydrolipoyllysine-residue acetyltransferase): UNH65_00740.

[Modules complete in this genome]
  Citrate cycle, first carbon oxidation, oxaloacetate => 2-oxoglutarate (M00010)
  Citrate cycle, second carbon oxidation, 2-oxoglutarate => oxaloacetate (M00011)
  Gluconeogenesis, oxaloacetate => fructose-6P (M00003)
